One subsystem of output_orthofinder_from_CFT073 (PaulineGHG/aucomana), a genome-scale metabolic model of an organism or community that the file does not name: 6 reactions and 7 genes.

1. Aspartate-semialdehyde dehydrogenase
   NADP+ + L-aspartate 4-semialdehyde + phosphate <=> L-aspartyl-4-phosphate + NADPH + H+  (cytosol)
   Genes: EC042_3700

2. Lysine-sensitive aspartokinase III
   L-aspartate + ATP => L-aspartyl-4-phosphate + ADP  (cytosol)
   Genes: (EC042_0001) or (EC042_4393)

3. Diaminopimelate epimerase
   L,L-diaminopimelate <=> meso-diaminopimelate  (cytosol)
   Genes: EC042_4189

4. Diaminopimelate decarboxylase
   meso-diaminopimelate + H+ => L-lysine + CO2  (cytosol)
   Genes: EC042_3036

5. Dihydrodipicolinate synthase
   pyruvate + L-aspartate 4-semialdehyde => (2S,4S)-4-hydroxy-2,3,4,5-tetrahydrodipicolinate + H2O + H+  (cytosol)
   Genes: EC042_2679

6. Dihydrodipicolinate reductase
   (2S,4S)-4-hydroxy-2,3,4,5-tetrahydrodipicolinate + NAD(P)H + H+ => (S)-2,3,4,5-tetrahydrodipicolinate + NAD(P)+ + H2O  (cytosol)
   Genes: EC042_0033

Genes: EC042_3700, EC042_0001, EC042_4393, EC042_3036, EC042_4189, EC042_2679, EC042_0033

Subsystem: L-lysine biosynthesis II